Nucleotide salvage pathway in Succiniclasticum ruminis DSM 9236
Subsystem of AGORA2 Succiniclasticum ruminis DSM 9236, a genome-scale metabolic model of Succiniclasticum ruminis DSM 9236, version 2.01. It holds 3 reactions and 3 genes.

reaction | equation | compartment | EC | gene rule | PMID
GUAPRT: Guanine Phosphoribosyltransferase | Guanine + 5-Phospho-alpha-D-ribose 1-diphosphate => GMP + Diphosphate | cytosol | 2.4.2.22, 2.4.2.7, 2.4.2.8 | BM159_RS10920 | -
HXPRT: Hypoxanthine Phosphoribosyltransferase (Hypoxanthine) | Hypoxanthine + 5-Phospho-alpha-D-ribose 1-diphosphate => IMP + Diphosphate | cytosol | 2.4.2.8 | BM159_RS10920 | -
UPPRT: uracil phosphoribosyltransferase | 5-Phospho-alpha-D-ribose 1-diphosphate + uracil => Diphosphate + UMP | cytosol | 2.4.2.9 | BM159_RS00595 and (BM159_RS08160 or BM159_RS00595) | -